AGORA2 Escherichia coli DEC9A: Glutamate metabolism
Organism: Escherichia coli DEC9A
13 reactions and 21 genes.

- D-Glutamate ⇌ 5-Oxo-D-proline + H2O in the cytosol. D-Glutamate hydro-lyase (cyclizing), encoded by BF03_RS24835.
- D-Glutamate ⇌ L-glutamate in the cytosol. glutamate racemase (EC 5.1.1.3), encoded by 868175.3.4898.peg.
- 4-Aminobutanoate + 2-Oxoglutarate ⇌ L-glutamate + Succinic semialdehyde in the cytosol. 4-aminobutyrate transaminase (EC 2.6.1.19), encoded by BF03_RS09860 or BF03_RS17430.
- 2-Oxoglutarate + L-alanine ⇌ L-glutamate + Pyruvate in the cytosol. L-Alanine Transaminase (EC 2.6.1.2), encoded by 868175.3.2863.peg.
- ATP + L-glutamate + H+ ⇌ ADP + L-Glutamyl 1-phosphate in the cytosol. ATP:L-glutamate 1-phosphotransferase, encoded by BF03_RS08360 or WP_000111269.1.
- ATP + L-glutamate + Ammonium → ADP + L-glutamine + H+ + phosphate in the cytosol. Glutamine Synthetase (EC 6.3.1.2), encoded by 868175.3.4541_18.peg.
- L-glutamine + H2O → L-glutamate + Ammonium in the cytosol. glutaminase (EC 1.4.1.13, 1.4.7.1, 3.5.1.2, 3.5.1.38, 4.3.3.6, 6.3.4.2, 6.3.5.2, 6.3.5.4, 6.3.5.5), encoded by 868175.3.1847.peg or 868175.3.611.peg.
- L-glutamate + H+ → 4-Aminobutanoate + CO2 in the cytosol. Glutamate Decarboxylase (EC 4.1.1.15), encoded by (BF03_RS16705 or BF03_RS04895) or (WP_001295380.1 or WP_000978653.1).
- L-glutamate + H2O + NADP+ ⇌ 2-Oxoglutarate + H+ + NADPH + Ammonium in the cytosol. glutamate dehydrogenase (NADP) (EC 1.4.1.4), encoded by 868175.3.2176_8.peg.
- 2 L-glutamate + NADP+ ⇌ 2-Oxoglutarate + L-glutamine + H+ + NADPH in the cytosol. L-Glutamate:NADP+ oxidoreductase (transaminating) (EC 1.4.1.13), encoded by BF03_RS06410 and (BF03_RS10140 or BF03_RS06405).
- 2-Oxoglutarate + L-glutamine + H+ + NADH → 2 L-glutamate + NAD+ in the cytosol. glutamate synthase (NADH2) (EC 1.4.1.13), encoded by 868175.3.4112_1.peg or 868175.3.4113_2.peg.
- 1-Pyrroline-5-carboxylate + 2 H2O + NAD+ → L-glutamate + H+ + NADH in the cytosol. 1-pyrroline-5-carboxylate dehydrogenase (EC 1.5.1.12), encoded by BF03_RS19110.
- L-Glutamate 5-semialdehyde + H2O + NAD+ → L-glutamate + 2 H+ + NADH in the cytosol. 1-pyrroline-5-carboxylate dehydrogenase (EC 1.5.1.12), encoded by BF03_RS19110.